Transport in an organism or community that the file does not name (part 4 of 6)
Subsystem of yeastGEM (demilappa/WorkshopTest1), a genome-scale metabolic model of an organism or community that the file does not name. It holds 1071 reactions and 204 genes.
The model file names no subsystems; reactions are grouped by the subsystem or pathway that their identifiers have in BiGG, VMH, KEGG or MetaCyc, so a group may be only a fragment of its pathway.

618. IPC synthase (PI (1-18:1, 2-16:1) ceramide-4 (C26)) (r_3503), EC 2.-.-.-
   ceramide-4 (C26) [Golgi] + 1-phosphatidyl-1D-myo-inositol (1-18:1, 2-16:1) [Golgi membrane] → inositol-P-ceramide D (C26) [Golgi] + diglyceride (1-18:1, 2-16:1) [Golgi membrane]
   Genes: KEI1 [YDR367W] and AUR1 [YKL004W]
   Evidence: PMID 18296751, 9092515

619. 1-phosphatidyl-1D-myo-inositol (1-18:1, 2-16:1) transport, ER membrane-vacuolar membrane (r_3840)
   1-phosphatidyl-1D-myo-inositol (1-18:1, 2-16:1) [endoplasmic reticulum membrane] ⇌ 1-phosphatidyl-1D-myo-inositol (1-18:1, 2-16:1) [vacuolar membrane]

620. 1-phosphatidyl-1D-myo-inositol (1-18:1, 2-16:1) transport, ER membrane-cell envelope (r_3872)
   1-phosphatidyl-1D-myo-inositol (1-18:1, 2-16:1) [endoplasmic reticulum membrane] ⇌ 1-phosphatidyl-1D-myo-inositol (1-18:1, 2-16:1) [cell envelope]

621. 1-phosphatidyl-1D-myo-inositol (1-18:1, 2-16:1) transport, ER membrane-nucleus (r_3932)
   1-phosphatidyl-1D-myo-inositol (1-18:1, 2-16:1) [endoplasmic reticulum membrane] ⇌ 1-phosphatidyl-1D-myo-inositol (1-18:1, 2-16:1) [nucleus]

622. 1-phosphatidyl-1D-myo-inositol (1-16:0, 2-18:1) transport, cytoplasm-ER membrane (r_3566)
   1-phosphatidyl-1D-myo-inositol (1-16:0, 2-18:1) [cytoplasm] ⇌ 1-phosphatidyl-1D-myo-inositol (1-16:0, 2-18:1) [endoplasmic reticulum membrane]

623. 1-phosphatidyl-1D-myo-inositol (1-16:0, 2-18:1) transport, ER membrane-Golgi membrane (r_3809)
   1-phosphatidyl-1D-myo-inositol (1-16:0, 2-18:1) [endoplasmic reticulum membrane] ⇌ 1-phosphatidyl-1D-myo-inositol (1-16:0, 2-18:1) [Golgi membrane]

624. inositolphosphotransferase (PI (1-16:0, 2-18:1) MIPC-A (C24)) (r_3352), EC 2.-.-.-
   mannosylinositol phosphorylceramide A (C24) [Golgi] + 1-phosphatidyl-1D-myo-inositol (1-16:0, 2-18:1) [Golgi membrane] → inositol phosphomannosylinositol phosphoceramide A (C24) [Golgi] + diglyceride (1-16:0, 2-18:1) [Golgi membrane]
   Genes: IPT1 [YDR072C]
   Evidence: PMID 18296751, 9368028

625. inositolphosphotransferase (PI (1-16:0, 2-18:1) MIPC-A (C26)) (r_3360), EC 2.-.-.-
   mannosylinositol phosphorylceramide A (C26) [Golgi] + 1-phosphatidyl-1D-myo-inositol (1-16:0, 2-18:1) [Golgi membrane] → inositol phosphomannosylinositol phosphoceramide A (C26) [Golgi] + diglyceride (1-16:0, 2-18:1) [Golgi membrane]
   Genes: IPT1 [YDR072C]
   Evidence: PMID 18296751, 9368028

626. inositolphosphotransferase (PI (1-16:0, 2-18:1) MIPC-B' (C24)) (r_3368), EC 2.-.-.-
   mannosylinositol phosphorylceramide B' (C24) [Golgi] + 1-phosphatidyl-1D-myo-inositol (1-16:0, 2-18:1) [Golgi membrane] → inositol phosphomannosylinositol phosphoceramide B' (C24) [Golgi] + diglyceride (1-16:0, 2-18:1) [Golgi membrane]
   Genes: IPT1 [YDR072C]
   Evidence: PMID 18296751, 9368028

627. inositolphosphotransferase (PI (1-16:0, 2-18:1) MIPC-B' (C26)) (r_3376), EC 2.-.-.-
   mannosylinositol phosphorylceramide B' (C26) [Golgi] + 1-phosphatidyl-1D-myo-inositol (1-16:0, 2-18:1) [Golgi membrane] → inositol phosphomannosylinositol phosphoceramide B' (C26) [Golgi] + diglyceride (1-16:0, 2-18:1) [Golgi membrane]
   Genes: IPT1 [YDR072C]
   Evidence: PMID 18296751, 9368028

628. inositolphosphotransferase (PI (1-16:0, 2-18:1) MIPC-B (C24)) (r_3384), EC 2.-.-.-
   mannosylinositol phosphorylceramide B (C24) [Golgi] + 1-phosphatidyl-1D-myo-inositol (1-16:0, 2-18:1) [Golgi membrane] → inositol phosphomannosylinositol phosphoceramide B (C24) [Golgi] + diglyceride (1-16:0, 2-18:1) [Golgi membrane]
   Genes: IPT1 [YDR072C]
   Evidence: PMID 18296751, 9368028

629. inositolphosphotransferase (PI (1-16:0, 2-18:1) MIPC-B (C26)) (r_3392), EC 2.-.-.-
   mannosylinositol phosphorylceramide B (C26) [Golgi] + 1-phosphatidyl-1D-myo-inositol (1-16:0, 2-18:1) [Golgi membrane] → inositol phosphomannosylinositol phosphoceramide B (C26) [Golgi] + diglyceride (1-16:0, 2-18:1) [Golgi membrane]
   Genes: IPT1 [YDR072C]
   Evidence: PMID 18296751, 9368028

630. inositolphosphotransferase (PI (1-16:0, 2-18:1) MIPC-C (C24)) (r_3400), EC 2.-.-.-
   mannosylinositol phosphorylceramide C (C24) [Golgi] + 1-phosphatidyl-1D-myo-inositol (1-16:0, 2-18:1) [Golgi membrane] → inositol phosphomannosylinositol phosphoceramide C (C24) [Golgi] + diglyceride (1-16:0, 2-18:1) [Golgi membrane]
   Genes: IPT1 [YDR072C]
   Evidence: PMID 18296751, 9368028

631. inositolphosphotransferase (PI (1-16:0, 2-18:1) MIPC-C (C26)) (r_3408), EC 2.-.-.-
   mannosylinositol phosphorylceramide C (C26) [Golgi] + 1-phosphatidyl-1D-myo-inositol (1-16:0, 2-18:1) [Golgi membrane] → inositol phosphomannosylinositol phosphoceramide C (C26) [Golgi] + diglyceride (1-16:0, 2-18:1) [Golgi membrane]
   Genes: IPT1 [YDR072C]
   Evidence: PMID 18296751, 9368028

632. inositolphosphotransferase (PI (1-16:0, 2-18:1) MIPC-D (C24)) (r_3416), EC 2.-.-.-
   mannosylinositol phosphorylceramide D (C24) [Golgi] + 1-phosphatidyl-1D-myo-inositol (1-16:0, 2-18:1) [Golgi membrane] → inositol phosphomannosylinositol phosphoceramide D (C24) [Golgi] + diglyceride (1-16:0, 2-18:1) [Golgi membrane]
   Genes: IPT1 [YDR072C]
   Evidence: PMID 18296751, 9368028

633. inositolphosphotransferase (PI (1-16:0, 2-18:1) MIPC-D (C26)) (r_3424), EC 2.-.-.-
   mannosylinositol phosphorylceramide D (C26) [Golgi] + 1-phosphatidyl-1D-myo-inositol (1-16:0, 2-18:1) [Golgi membrane] → inositol phosphomannosylinositol phosphoceramide D (C26) [Golgi] + diglyceride (1-16:0, 2-18:1) [Golgi membrane]
   Genes: IPT1 [YDR072C]
   Evidence: PMID 18296751, 9368028

634. IPC synthase (PI (1-16:0, 2-18:1) ceramide-1 (C24)) (r_3432), EC 2.-.-.-
   ceramide-1 (C24) [Golgi] + 1-phosphatidyl-1D-myo-inositol (1-16:0, 2-18:1) [Golgi membrane] → inositol-P-ceramide A (C24) [Golgi] + diglyceride (1-16:0, 2-18:1) [Golgi membrane]
   Genes: KEI1 [YDR367W] and AUR1 [YKL004W]
   Evidence: PMID 18296751, 9092515

635. IPC synthase (PI (1-16:0, 2-18:1) ceramide-1 (C26)) (r_3440), EC 2.-.-.-
   ceramide-1 (C26) [Golgi] + 1-phosphatidyl-1D-myo-inositol (1-16:0, 2-18:1) [Golgi membrane] → inositol-P-ceramide A (C26) [Golgi] + diglyceride (1-16:0, 2-18:1) [Golgi membrane]
   Genes: KEI1 [YDR367W] and AUR1 [YKL004W]
   Evidence: PMID 18296751, 9092515

636. IPC synthase (PI (1-16:0, 2-18:1) ceramide-2 (C24)) (r_3464), EC 2.-.-.-
   ceramide-2 (C24) [Golgi] + 1-phosphatidyl-1D-myo-inositol (1-16:0, 2-18:1) [Golgi membrane] → inositol-P-ceramide B (C24) [Golgi] + diglyceride (1-16:0, 2-18:1) [Golgi membrane]
   Genes: KEI1 [YDR367W] and AUR1 [YKL004W]
   Evidence: PMID 18296751, 9092515

637. IPC synthase (PI (1-16:0, 2-18:1) ceramide-2 (C26)) (r_3472), EC 2.-.-.-
   ceramide-2 (C26) [Golgi] + 1-phosphatidyl-1D-myo-inositol (1-16:0, 2-18:1) [Golgi membrane] → inositol-P-ceramide B (C26) [Golgi] + diglyceride (1-16:0, 2-18:1) [Golgi membrane]
   Genes: KEI1 [YDR367W] and AUR1 [YKL004W]
   Evidence: PMID 18296751, 9092515

638. IPC synthase (PI (1-16:0, 2-18:1) ceramide-4 (C24)) (r_3496), EC 2.-.-.-
   ceramide-4 (C24) [Golgi] + 1-phosphatidyl-1D-myo-inositol (1-16:0, 2-18:1) [Golgi membrane] → inositol-P-ceramide D (C24) [Golgi] + diglyceride (1-16:0, 2-18:1) [Golgi membrane]
   Genes: KEI1 [YDR367W] and AUR1 [YKL004W]
   Evidence: PMID 18296751, 9092515

639. IPC synthase (PI (1-16:0, 2-18:1) ceramide-4 (C26)) (r_3504), EC 2.-.-.-
   ceramide-4 (C26) [Golgi] + 1-phosphatidyl-1D-myo-inositol (1-16:0, 2-18:1) [Golgi membrane] → inositol-P-ceramide D (C26) [Golgi] + diglyceride (1-16:0, 2-18:1) [Golgi membrane]
   Genes: KEI1 [YDR367W] and AUR1 [YKL004W]
   Evidence: PMID 18296751, 9092515

640. 1-phosphatidyl-1D-myo-inositol (1-16:0, 2-18:1) transport, ER membrane-vacuolar membrane (r_3841)
   1-phosphatidyl-1D-myo-inositol (1-16:0, 2-18:1) [endoplasmic reticulum membrane] ⇌ 1-phosphatidyl-1D-myo-inositol (1-16:0, 2-18:1) [vacuolar membrane]

641. 1-phosphatidyl-1D-myo-inositol (1-16:0, 2-18:1) transport, ER membrane-cell envelope (r_3873)
   1-phosphatidyl-1D-myo-inositol (1-16:0, 2-18:1) [endoplasmic reticulum membrane] ⇌ 1-phosphatidyl-1D-myo-inositol (1-16:0, 2-18:1) [cell envelope]

642. 1-phosphatidyl-1D-myo-inositol (1-16:0, 2-18:1) transport, ER membrane-nucleus (r_3933)
   1-phosphatidyl-1D-myo-inositol (1-16:0, 2-18:1) [endoplasmic reticulum membrane] ⇌ 1-phosphatidyl-1D-myo-inositol (1-16:0, 2-18:1) [nucleus]

643. 1-phosphatidyl-1D-myo-inositol (1-16:1, 2-18:1) transport, cytoplasm-ER membrane (r_3567)
   1-phosphatidyl-1D-myo-inositol (1-16:1, 2-18:1) [cytoplasm] ⇌ 1-phosphatidyl-1D-myo-inositol (1-16:1, 2-18:1) [endoplasmic reticulum membrane]

644. 1-phosphatidyl-1D-myo-inositol (1-16:1, 2-18:1) transport, ER membrane-Golgi membrane (r_3810)
   1-phosphatidyl-1D-myo-inositol (1-16:1, 2-18:1) [endoplasmic reticulum membrane] ⇌ 1-phosphatidyl-1D-myo-inositol (1-16:1, 2-18:1) [Golgi membrane]

645. inositolphosphotransferase (PI (1-16:1, 2-18:1) MIPC-A (C24)) (r_3353), EC 2.-.-.-
   mannosylinositol phosphorylceramide A (C24) [Golgi] + 1-phosphatidyl-1D-myo-inositol (1-16:1, 2-18:1) [Golgi membrane] → inositol phosphomannosylinositol phosphoceramide A (C24) [Golgi] + diglyceride (1-16:1, 2-18:1) [Golgi membrane]
   Genes: IPT1 [YDR072C]
   Evidence: PMID 18296751, 9368028

646. inositolphosphotransferase (PI (1-16:1, 2-18:1) MIPC-A (C26)) (r_3361), EC 2.-.-.-
   mannosylinositol phosphorylceramide A (C26) [Golgi] + 1-phosphatidyl-1D-myo-inositol (1-16:1, 2-18:1) [Golgi membrane] → inositol phosphomannosylinositol phosphoceramide A (C26) [Golgi] + diglyceride (1-16:1, 2-18:1) [Golgi membrane]
   Genes: IPT1 [YDR072C]
   Evidence: PMID 18296751, 9368028

647. inositolphosphotransferase (PI (1-16:1, 2-18:1) MIPC-B' (C24)) (r_3369), EC 2.-.-.-
   mannosylinositol phosphorylceramide B' (C24) [Golgi] + 1-phosphatidyl-1D-myo-inositol (1-16:1, 2-18:1) [Golgi membrane] → inositol phosphomannosylinositol phosphoceramide B' (C24) [Golgi] + diglyceride (1-16:1, 2-18:1) [Golgi membrane]
   Genes: IPT1 [YDR072C]
   Evidence: PMID 18296751, 9368028

648. inositolphosphotransferase (PI (1-16:1, 2-18:1) MIPC-B' (C26)) (r_3377), EC 2.-.-.-
   mannosylinositol phosphorylceramide B' (C26) [Golgi] + 1-phosphatidyl-1D-myo-inositol (1-16:1, 2-18:1) [Golgi membrane] → inositol phosphomannosylinositol phosphoceramide B' (C26) [Golgi] + diglyceride (1-16:1, 2-18:1) [Golgi membrane]
   Genes: IPT1 [YDR072C]
   Evidence: PMID 18296751, 9368028

649. inositolphosphotransferase (PI (1-16:1, 2-18:1) MIPC-B (C24)) (r_3385), EC 2.-.-.-
   mannosylinositol phosphorylceramide B (C24) [Golgi] + 1-phosphatidyl-1D-myo-inositol (1-16:1, 2-18:1) [Golgi membrane] → inositol phosphomannosylinositol phosphoceramide B (C24) [Golgi] + diglyceride (1-16:1, 2-18:1) [Golgi membrane]
   Genes: IPT1 [YDR072C]
   Evidence: PMID 18296751, 9368028

650. inositolphosphotransferase (PI (1-16:1, 2-18:1) MIPC-B (C26)) (r_3393), EC 2.-.-.-
   mannosylinositol phosphorylceramide B (C26) [Golgi] + 1-phosphatidyl-1D-myo-inositol (1-16:1, 2-18:1) [Golgi membrane] → inositol phosphomannosylinositol phosphoceramide B (C26) [Golgi] + diglyceride (1-16:1, 2-18:1) [Golgi membrane]
   Genes: IPT1 [YDR072C]
   Evidence: PMID 18296751, 9368028

651. inositolphosphotransferase (PI (1-16:1, 2-18:1) MIPC-C (C24)) (r_3401), EC 2.-.-.-
   mannosylinositol phosphorylceramide C (C24) [Golgi] + 1-phosphatidyl-1D-myo-inositol (1-16:1, 2-18:1) [Golgi membrane] → inositol phosphomannosylinositol phosphoceramide C (C24) [Golgi] + diglyceride (1-16:1, 2-18:1) [Golgi membrane]
   Genes: IPT1 [YDR072C]
   Evidence: PMID 18296751, 9368028

652. inositolphosphotransferase (PI (1-16:1, 2-18:1) MIPC-C (C26)) (r_3409), EC 2.-.-.-
   mannosylinositol phosphorylceramide C (C26) [Golgi] + 1-phosphatidyl-1D-myo-inositol (1-16:1, 2-18:1) [Golgi membrane] → inositol phosphomannosylinositol phosphoceramide C (C26) [Golgi] + diglyceride (1-16:1, 2-18:1) [Golgi membrane]
   Genes: IPT1 [YDR072C]
   Evidence: PMID 18296751, 9368028

653. inositolphosphotransferase (PI (1-16:1, 2-18:1) MIPC-D (C24)) (r_3417), EC 2.-.-.-
   mannosylinositol phosphorylceramide D (C24) [Golgi] + 1-phosphatidyl-1D-myo-inositol (1-16:1, 2-18:1) [Golgi membrane] → inositol phosphomannosylinositol phosphoceramide D (C24) [Golgi] + diglyceride (1-16:1, 2-18:1) [Golgi membrane]
   Genes: IPT1 [YDR072C]
   Evidence: PMID 18296751, 9368028

654. inositolphosphotransferase (PI (1-16:1, 2-18:1) MIPC-D (C26)) (r_3425), EC 2.-.-.-
   mannosylinositol phosphorylceramide D (C26) [Golgi] + 1-phosphatidyl-1D-myo-inositol (1-16:1, 2-18:1) [Golgi membrane] → inositol phosphomannosylinositol phosphoceramide D (C26) [Golgi] + diglyceride (1-16:1, 2-18:1) [Golgi membrane]
   Genes: IPT1 [YDR072C]
   Evidence: PMID 18296751, 9368028

655. IPC synthase (PI (1-16:1, 2-18:1) ceramide-1 (C24)) (r_3433), EC 2.-.-.-
   ceramide-1 (C24) [Golgi] + 1-phosphatidyl-1D-myo-inositol (1-16:1, 2-18:1) [Golgi membrane] → inositol-P-ceramide A (C24) [Golgi] + diglyceride (1-16:1, 2-18:1) [Golgi membrane]
   Genes: KEI1 [YDR367W] and AUR1 [YKL004W]
   Evidence: PMID 18296751, 9092515

656. IPC synthase (PI (1-16:1, 2-18:1) ceramide-1 (C26)) (r_3441), EC 2.-.-.-
   ceramide-1 (C26) [Golgi] + 1-phosphatidyl-1D-myo-inositol (1-16:1, 2-18:1) [Golgi membrane] → inositol-P-ceramide A (C26) [Golgi] + diglyceride (1-16:1, 2-18:1) [Golgi membrane]
   Genes: KEI1 [YDR367W] and AUR1 [YKL004W]
   Evidence: PMID 18296751, 9092515

657. IPC synthase (PI (1-16:1, 2-18:1) ceramide-2 (C24)) (r_3465), EC 2.-.-.-
   ceramide-2 (C24) [Golgi] + 1-phosphatidyl-1D-myo-inositol (1-16:1, 2-18:1) [Golgi membrane] → inositol-P-ceramide B (C24) [Golgi] + diglyceride (1-16:1, 2-18:1) [Golgi membrane]
   Genes: KEI1 [YDR367W] and AUR1 [YKL004W]
   Evidence: PMID 18296751, 9092515

658. IPC synthase (PI (1-16:1, 2-18:1) ceramide-2 (C26)) (r_3473), EC 2.-.-.-
   ceramide-2 (C26) [Golgi] + 1-phosphatidyl-1D-myo-inositol (1-16:1, 2-18:1) [Golgi membrane] → inositol-P-ceramide B (C26) [Golgi] + diglyceride (1-16:1, 2-18:1) [Golgi membrane]
   Genes: KEI1 [YDR367W] and AUR1 [YKL004W]
   Evidence: PMID 18296751, 9092515

659. IPC synthase (PI (1-16:1, 2-18:1) ceramide-4 (C24)) (r_3497), EC 2.-.-.-
   ceramide-4 (C24) [Golgi] + 1-phosphatidyl-1D-myo-inositol (1-16:1, 2-18:1) [Golgi membrane] → inositol-P-ceramide D (C24) [Golgi] + diglyceride (1-16:1, 2-18:1) [Golgi membrane]
   Genes: KEI1 [YDR367W] and AUR1 [YKL004W]
   Evidence: PMID 18296751, 9092515

660. IPC synthase (PI (1-16:1, 2-18:1) ceramide-4 (C26)) (r_3505), EC 2.-.-.-
   ceramide-4 (C26) [Golgi] + 1-phosphatidyl-1D-myo-inositol (1-16:1, 2-18:1) [Golgi membrane] → inositol-P-ceramide D (C26) [Golgi] + diglyceride (1-16:1, 2-18:1) [Golgi membrane]
   Genes: KEI1 [YDR367W] and AUR1 [YKL004W]
   Evidence: PMID 18296751, 9092515

661. 1-phosphatidyl-1D-myo-inositol (1-16:1, 2-18:1) transport, ER membrane-vacuolar membrane (r_3842)
   1-phosphatidyl-1D-myo-inositol (1-16:1, 2-18:1) [endoplasmic reticulum membrane] ⇌ 1-phosphatidyl-1D-myo-inositol (1-16:1, 2-18:1) [vacuolar membrane]

662. 1-phosphatidyl-1D-myo-inositol (1-16:1, 2-18:1) transport, ER membrane-cell envelope (r_3874)
   1-phosphatidyl-1D-myo-inositol (1-16:1, 2-18:1) [endoplasmic reticulum membrane] ⇌ 1-phosphatidyl-1D-myo-inositol (1-16:1, 2-18:1) [cell envelope]

663. 1-phosphatidyl-1D-myo-inositol (1-16:1, 2-18:1) transport, ER membrane-nucleus (r_3934)
   1-phosphatidyl-1D-myo-inositol (1-16:1, 2-18:1) [endoplasmic reticulum membrane] ⇌ 1-phosphatidyl-1D-myo-inositol (1-16:1, 2-18:1) [nucleus]

664. 1-phosphatidyl-1D-myo-inositol (1-18:0, 2-18:1) transport, cytoplasm-ER membrane (r_3568)
   1-phosphatidyl-1D-myo-inositol (1-18:0, 2-18:1) [cytoplasm] ⇌ 1-phosphatidyl-1D-myo-inositol (1-18:0, 2-18:1) [endoplasmic reticulum membrane]

665. 1-phosphatidyl-1D-myo-inositol (1-18:0, 2-18:1) transport, ER membrane-Golgi membrane (r_3811)
   1-phosphatidyl-1D-myo-inositol (1-18:0, 2-18:1) [endoplasmic reticulum membrane] ⇌ 1-phosphatidyl-1D-myo-inositol (1-18:0, 2-18:1) [Golgi membrane]

666. inositolphosphotransferase (PI (1-18:0, 2-18:1) MIPC-A (C24)) (r_3354), EC 2.-.-.-
   mannosylinositol phosphorylceramide A (C24) [Golgi] + 1-phosphatidyl-1D-myo-inositol (1-18:0, 2-18:1) [Golgi membrane] → inositol phosphomannosylinositol phosphoceramide A (C24) [Golgi] + diglyceride (1-18:0, 2-18:1) [Golgi membrane]
   Genes: IPT1 [YDR072C]
   Evidence: PMID 18296751, 9368028

667. inositolphosphotransferase (PI (1-18:0, 2-18:1) MIPC-A (C26)) (r_3362), EC 2.-.-.-
   mannosylinositol phosphorylceramide A (C26) [Golgi] + 1-phosphatidyl-1D-myo-inositol (1-18:0, 2-18:1) [Golgi membrane] → inositol phosphomannosylinositol phosphoceramide A (C26) [Golgi] + diglyceride (1-18:0, 2-18:1) [Golgi membrane]
   Genes: IPT1 [YDR072C]
   Evidence: PMID 18296751, 9368028

668. inositolphosphotransferase (PI (1-18:0, 2-18:1) MIPC-B' (C24)) (r_3370), EC 2.-.-.-
   mannosylinositol phosphorylceramide B' (C24) [Golgi] + 1-phosphatidyl-1D-myo-inositol (1-18:0, 2-18:1) [Golgi membrane] → inositol phosphomannosylinositol phosphoceramide B' (C24) [Golgi] + diglyceride (1-18:0, 2-18:1) [Golgi membrane]
   Genes: IPT1 [YDR072C]
   Evidence: PMID 18296751, 9368028

669. inositolphosphotransferase (PI (1-18:0, 2-18:1) MIPC-B' (C26)) (r_3378), EC 2.-.-.-
   mannosylinositol phosphorylceramide B' (C26) [Golgi] + 1-phosphatidyl-1D-myo-inositol (1-18:0, 2-18:1) [Golgi membrane] → inositol phosphomannosylinositol phosphoceramide B' (C26) [Golgi] + diglyceride (1-18:0, 2-18:1) [Golgi membrane]
   Genes: IPT1 [YDR072C]
   Evidence: PMID 18296751, 9368028

670. inositolphosphotransferase (PI (1-18:0, 2-18:1) MIPC-B (C24)) (r_3386), EC 2.-.-.-
   mannosylinositol phosphorylceramide B (C24) [Golgi] + 1-phosphatidyl-1D-myo-inositol (1-18:0, 2-18:1) [Golgi membrane] → inositol phosphomannosylinositol phosphoceramide B (C24) [Golgi] + diglyceride (1-18:0, 2-18:1) [Golgi membrane]
   Genes: IPT1 [YDR072C]
   Evidence: PMID 18296751, 9368028

671. inositolphosphotransferase (PI (1-18:0, 2-18:1) MIPC-B (C26)) (r_3394), EC 2.-.-.-
   mannosylinositol phosphorylceramide B (C26) [Golgi] + 1-phosphatidyl-1D-myo-inositol (1-18:0, 2-18:1) [Golgi membrane] → inositol phosphomannosylinositol phosphoceramide B (C26) [Golgi] + diglyceride (1-18:0, 2-18:1) [Golgi membrane]
   Genes: IPT1 [YDR072C]
   Evidence: PMID 18296751, 9368028

672. inositolphosphotransferase (PI (1-18:0, 2-18:1) MIPC-C (C24)) (r_3402), EC 2.-.-.-
   mannosylinositol phosphorylceramide C (C24) [Golgi] + 1-phosphatidyl-1D-myo-inositol (1-18:0, 2-18:1) [Golgi membrane] → inositol phosphomannosylinositol phosphoceramide C (C24) [Golgi] + diglyceride (1-18:0, 2-18:1) [Golgi membrane]
   Genes: IPT1 [YDR072C]
   Evidence: PMID 18296751, 9368028

673. inositolphosphotransferase (PI (1-18:0, 2-18:1) MIPC-C (C26)) (r_3410), EC 2.-.-.-
   mannosylinositol phosphorylceramide C (C26) [Golgi] + 1-phosphatidyl-1D-myo-inositol (1-18:0, 2-18:1) [Golgi membrane] → inositol phosphomannosylinositol phosphoceramide C (C26) [Golgi] + diglyceride (1-18:0, 2-18:1) [Golgi membrane]
   Genes: IPT1 [YDR072C]
   Evidence: PMID 18296751, 9368028

674. inositolphosphotransferase (PI (1-18:0, 2-18:1) MIPC-D (C24)) (r_3418), EC 2.-.-.-
   mannosylinositol phosphorylceramide D (C24) [Golgi] + 1-phosphatidyl-1D-myo-inositol (1-18:0, 2-18:1) [Golgi membrane] → inositol phosphomannosylinositol phosphoceramide D (C24) [Golgi] + diglyceride (1-18:0, 2-18:1) [Golgi membrane]
   Genes: IPT1 [YDR072C]
   Evidence: PMID 18296751, 9368028

675. inositolphosphotransferase (PI (1-18:0, 2-18:1) MIPC-D (C26)) (r_3426), EC 2.-.-.-
   mannosylinositol phosphorylceramide D (C26) [Golgi] + 1-phosphatidyl-1D-myo-inositol (1-18:0, 2-18:1) [Golgi membrane] → inositol phosphomannosylinositol phosphoceramide D (C26) [Golgi] + diglyceride (1-18:0, 2-18:1) [Golgi membrane]
   Genes: IPT1 [YDR072C]
   Evidence: PMID 18296751, 9368028

676. IPC synthase (PI (1-18:0, 2-18:1) ceramide-1 (C24)) (r_3434), EC 2.-.-.-
   ceramide-1 (C24) [Golgi] + 1-phosphatidyl-1D-myo-inositol (1-18:0, 2-18:1) [Golgi membrane] → inositol-P-ceramide A (C24) [Golgi] + diglyceride (1-18:0, 2-18:1) [Golgi membrane]
   Genes: KEI1 [YDR367W] and AUR1 [YKL004W]
   Evidence: PMID 18296751, 9092515

677. IPC synthase (PI (1-18:0, 2-18:1) ceramide-1 (C26)) (r_3442), EC 2.-.-.-
   ceramide-1 (C26) [Golgi] + 1-phosphatidyl-1D-myo-inositol (1-18:0, 2-18:1) [Golgi membrane] → inositol-P-ceramide A (C26) [Golgi] + diglyceride (1-18:0, 2-18:1) [Golgi membrane]
   Genes: KEI1 [YDR367W] and AUR1 [YKL004W]
   Evidence: PMID 18296751, 9092515

678. IPC synthase (PI (1-18:0, 2-18:1) ceramide-2 (C24)) (r_3466), EC 2.-.-.-
   ceramide-2 (C24) [Golgi] + 1-phosphatidyl-1D-myo-inositol (1-18:0, 2-18:1) [Golgi membrane] → inositol-P-ceramide B (C24) [Golgi] + diglyceride (1-18:0, 2-18:1) [Golgi membrane]
   Genes: KEI1 [YDR367W] and AUR1 [YKL004W]
   Evidence: PMID 18296751, 9092515

679. IPC synthase (PI (1-18:0, 2-18:1) ceramide-2 (C26)) (r_3474), EC 2.-.-.-
   ceramide-2 (C26) [Golgi] + 1-phosphatidyl-1D-myo-inositol (1-18:0, 2-18:1) [Golgi membrane] → inositol-P-ceramide B (C26) [Golgi] + diglyceride (1-18:0, 2-18:1) [Golgi membrane]
   Genes: KEI1 [YDR367W] and AUR1 [YKL004W]
   Evidence: PMID 18296751, 9092515

680. IPC synthase (PI (1-18:0, 2-18:1) ceramide-4 (C24)) (r_3498), EC 2.-.-.-
   ceramide-4 (C24) [Golgi] + 1-phosphatidyl-1D-myo-inositol (1-18:0, 2-18:1) [Golgi membrane] → inositol-P-ceramide D (C24) [Golgi] + diglyceride (1-18:0, 2-18:1) [Golgi membrane]
   Genes: KEI1 [YDR367W] and AUR1 [YKL004W]
   Evidence: PMID 18296751, 9092515

681. IPC synthase (PI (1-18:0, 2-18:1) ceramide-4 (C26)) (r_3506), EC 2.-.-.-
   ceramide-4 (C26) [Golgi] + 1-phosphatidyl-1D-myo-inositol (1-18:0, 2-18:1) [Golgi membrane] → inositol-P-ceramide D (C26) [Golgi] + diglyceride (1-18:0, 2-18:1) [Golgi membrane]
   Genes: KEI1 [YDR367W] and AUR1 [YKL004W]
   Evidence: PMID 18296751, 9092515

682. 1-phosphatidyl-1D-myo-inositol (1-18:0, 2-18:1) transport, ER membrane-vacuolar membrane (r_3843)
   1-phosphatidyl-1D-myo-inositol (1-18:0, 2-18:1) [endoplasmic reticulum membrane] ⇌ 1-phosphatidyl-1D-myo-inositol (1-18:0, 2-18:1) [vacuolar membrane]

683. 1-phosphatidyl-1D-myo-inositol (1-18:0, 2-18:1) transport, ER membrane-cell envelope (r_3875)
   1-phosphatidyl-1D-myo-inositol (1-18:0, 2-18:1) [endoplasmic reticulum membrane] ⇌ 1-phosphatidyl-1D-myo-inositol (1-18:0, 2-18:1) [cell envelope]

684. 1-phosphatidyl-1D-myo-inositol (1-18:0, 2-18:1) transport, ER membrane-nucleus (r_3935)
   1-phosphatidyl-1D-myo-inositol (1-18:0, 2-18:1) [endoplasmic reticulum membrane] ⇌ 1-phosphatidyl-1D-myo-inositol (1-18:0, 2-18:1) [nucleus]

685. 1-phosphatidyl-1D-myo-inositol (1-18:1, 2-18:1) transport, cytoplasm-ER membrane (r_3569)
   1-phosphatidyl-1D-myo-inositol (1-18:1, 2-18:1) [cytoplasm] ⇌ 1-phosphatidyl-1D-myo-inositol (1-18:1, 2-18:1) [endoplasmic reticulum membrane]

686. 1-phosphatidyl-1D-myo-inositol (1-18:1, 2-18:1) transport, ER membrane-Golgi membrane (r_3812)
   1-phosphatidyl-1D-myo-inositol (1-18:1, 2-18:1) [endoplasmic reticulum membrane] ⇌ 1-phosphatidyl-1D-myo-inositol (1-18:1, 2-18:1) [Golgi membrane]

687. inositolphosphotransferase (PI (1-18:1, 2-18:1) MIPC-A (C24)) (r_3355), EC 2.-.-.-
   mannosylinositol phosphorylceramide A (C24) [Golgi] + 1-phosphatidyl-1D-myo-inositol (1-18:1, 2-18:1) [Golgi membrane] → inositol phosphomannosylinositol phosphoceramide A (C24) [Golgi] + diglyceride (1-18:1, 2-18:1) [Golgi membrane]
   Genes: IPT1 [YDR072C]
   Evidence: PMID 18296751, 9368028

688. inositolphosphotransferase (PI (1-18:1, 2-18:1) MIPC-A (C26)) (r_3363), EC 2.-.-.-
   mannosylinositol phosphorylceramide A (C26) [Golgi] + 1-phosphatidyl-1D-myo-inositol (1-18:1, 2-18:1) [Golgi membrane] → inositol phosphomannosylinositol phosphoceramide A (C26) [Golgi] + diglyceride (1-18:1, 2-18:1) [Golgi membrane]
   Genes: IPT1 [YDR072C]
   Evidence: PMID 18296751, 9368028

689. inositolphosphotransferase (PI (1-18:1, 2-18:1) MIPC-B' (C24)) (r_3371), EC 2.-.-.-
   mannosylinositol phosphorylceramide B' (C24) [Golgi] + 1-phosphatidyl-1D-myo-inositol (1-18:1, 2-18:1) [Golgi membrane] → inositol phosphomannosylinositol phosphoceramide B' (C24) [Golgi] + diglyceride (1-18:1, 2-18:1) [Golgi membrane]
   Genes: IPT1 [YDR072C]
   Evidence: PMID 18296751, 9368028

690. inositolphosphotransferase (PI (1-18:1, 2-18:1) MIPC-B' (C26)) (r_3379), EC 2.-.-.-
   mannosylinositol phosphorylceramide B' (C26) [Golgi] + 1-phosphatidyl-1D-myo-inositol (1-18:1, 2-18:1) [Golgi membrane] → inositol phosphomannosylinositol phosphoceramide B' (C26) [Golgi] + diglyceride (1-18:1, 2-18:1) [Golgi membrane]
   Genes: IPT1 [YDR072C]
   Evidence: PMID 18296751, 9368028

691. inositolphosphotransferase (PI (1-18:1, 2-18:1) MIPC-B (C24)) (r_3387), EC 2.-.-.-
   mannosylinositol phosphorylceramide B (C24) [Golgi] + 1-phosphatidyl-1D-myo-inositol (1-18:1, 2-18:1) [Golgi membrane] → inositol phosphomannosylinositol phosphoceramide B (C24) [Golgi] + diglyceride (1-18:1, 2-18:1) [Golgi membrane]
   Genes: IPT1 [YDR072C]
   Evidence: PMID 18296751, 9368028

692. inositolphosphotransferase (PI (1-18:1, 2-18:1) MIPC-B (C26)) (r_3395), EC 2.-.-.-
   mannosylinositol phosphorylceramide B (C26) [Golgi] + 1-phosphatidyl-1D-myo-inositol (1-18:1, 2-18:1) [Golgi membrane] → inositol phosphomannosylinositol phosphoceramide B (C26) [Golgi] + diglyceride (1-18:1, 2-18:1) [Golgi membrane]
   Genes: IPT1 [YDR072C]
   Evidence: PMID 18296751, 9368028

693. inositolphosphotransferase (PI (1-18:1, 2-18:1) MIPC-C (C24)) (r_3403), EC 2.-.-.-
   mannosylinositol phosphorylceramide C (C24) [Golgi] + 1-phosphatidyl-1D-myo-inositol (1-18:1, 2-18:1) [Golgi membrane] → inositol phosphomannosylinositol phosphoceramide C (C24) [Golgi] + diglyceride (1-18:1, 2-18:1) [Golgi membrane]
   Genes: IPT1 [YDR072C]
   Evidence: PMID 18296751, 9368028

694. inositolphosphotransferase (PI (1-18:1, 2-18:1) MIPC-C (C26)) (r_3411), EC 2.-.-.-
   mannosylinositol phosphorylceramide C (C26) [Golgi] + 1-phosphatidyl-1D-myo-inositol (1-18:1, 2-18:1) [Golgi membrane] → inositol phosphomannosylinositol phosphoceramide C (C26) [Golgi] + diglyceride (1-18:1, 2-18:1) [Golgi membrane]
   Genes: IPT1 [YDR072C]
   Evidence: PMID 18296751, 9368028

695. inositolphosphotransferase (PI (1-18:1, 2-18:1) MIPC-D (C24)) (r_3419), EC 2.-.-.-
   mannosylinositol phosphorylceramide D (C24) [Golgi] + 1-phosphatidyl-1D-myo-inositol (1-18:1, 2-18:1) [Golgi membrane] → inositol phosphomannosylinositol phosphoceramide D (C24) [Golgi] + diglyceride (1-18:1, 2-18:1) [Golgi membrane]
   Genes: IPT1 [YDR072C]
   Evidence: PMID 18296751, 9368028

696. inositolphosphotransferase (PI (1-18:1, 2-18:1) MIPC-D (C26)) (r_3427), EC 2.-.-.-
   mannosylinositol phosphorylceramide D (C26) [Golgi] + 1-phosphatidyl-1D-myo-inositol (1-18:1, 2-18:1) [Golgi membrane] → inositol phosphomannosylinositol phosphoceramide D (C26) [Golgi] + diglyceride (1-18:1, 2-18:1) [Golgi membrane]
   Genes: IPT1 [YDR072C]
   Evidence: PMID 18296751, 9368028

697. IPC synthase (PI (1-18:1, 2-18:1) ceramide-1 (C24)) (r_3435), EC 2.-.-.-
   ceramide-1 (C24) [Golgi] + 1-phosphatidyl-1D-myo-inositol (1-18:1, 2-18:1) [Golgi membrane] → inositol-P-ceramide A (C24) [Golgi] + diglyceride (1-18:1, 2-18:1) [Golgi membrane]
   Genes: KEI1 [YDR367W] and AUR1 [YKL004W]
   Evidence: PMID 18296751, 9092515

698. IPC synthase (PI (1-18:1, 2-18:1) ceramide-1 (C26)) (r_3443), EC 2.-.-.-
   ceramide-1 (C26) [Golgi] + 1-phosphatidyl-1D-myo-inositol (1-18:1, 2-18:1) [Golgi membrane] → inositol-P-ceramide A (C26) [Golgi] + diglyceride (1-18:1, 2-18:1) [Golgi membrane]
   Genes: KEI1 [YDR367W] and AUR1 [YKL004W]
   Evidence: PMID 18296751, 9092515

699. IPC synthase (PI (1-18:1, 2-18:1) ceramide-2 (C24)) (r_3467), EC 2.-.-.-
   ceramide-2 (C24) [Golgi] + 1-phosphatidyl-1D-myo-inositol (1-18:1, 2-18:1) [Golgi membrane] → inositol-P-ceramide B (C24) [Golgi] + diglyceride (1-18:1, 2-18:1) [Golgi membrane]
   Genes: KEI1 [YDR367W] and AUR1 [YKL004W]
   Evidence: PMID 18296751, 9092515

700. IPC synthase (PI (1-18:1, 2-18:1) ceramide-2 (C26)) (r_3475), EC 2.-.-.-
   ceramide-2 (C26) [Golgi] + 1-phosphatidyl-1D-myo-inositol (1-18:1, 2-18:1) [Golgi membrane] → inositol-P-ceramide B (C26) [Golgi] + diglyceride (1-18:1, 2-18:1) [Golgi membrane]
   Genes: KEI1 [YDR367W] and AUR1 [YKL004W]
   Evidence: PMID 18296751, 9092515

701. IPC synthase (PI (1-18:1, 2-18:1) ceramide-4 (C24)) (r_3499), EC 2.-.-.-
   ceramide-4 (C24) [Golgi] + 1-phosphatidyl-1D-myo-inositol (1-18:1, 2-18:1) [Golgi membrane] → inositol-P-ceramide D (C24) [Golgi] + diglyceride (1-18:1, 2-18:1) [Golgi membrane]
   Genes: KEI1 [YDR367W] and AUR1 [YKL004W]
   Evidence: PMID 18296751, 9092515

702. IPC synthase (PI (1-18:1, 2-18:1) ceramide-4 (C26)) (r_3507), EC 2.-.-.-
   ceramide-4 (C26) [Golgi] + 1-phosphatidyl-1D-myo-inositol (1-18:1, 2-18:1) [Golgi membrane] → inositol-P-ceramide D (C26) [Golgi] + diglyceride (1-18:1, 2-18:1) [Golgi membrane]
   Genes: KEI1 [YDR367W] and AUR1 [YKL004W]
   Evidence: PMID 18296751, 9092515

703. 1-phosphatidyl-1D-myo-inositol (1-18:1, 2-18:1) transport, ER membrane-vacuolar membrane (r_3844)
   1-phosphatidyl-1D-myo-inositol (1-18:1, 2-18:1) [endoplasmic reticulum membrane] ⇌ 1-phosphatidyl-1D-myo-inositol (1-18:1, 2-18:1) [vacuolar membrane]

704. 1-phosphatidyl-1D-myo-inositol (1-18:1, 2-18:1) transport, ER membrane-cell envelope (r_3876)
   1-phosphatidyl-1D-myo-inositol (1-18:1, 2-18:1) [endoplasmic reticulum membrane] ⇌ 1-phosphatidyl-1D-myo-inositol (1-18:1, 2-18:1) [cell envelope]

705. 1-phosphatidyl-1D-myo-inositol (1-18:1, 2-18:1) transport, ER membrane-nucleus (r_3936)
   1-phosphatidyl-1D-myo-inositol (1-18:1, 2-18:1) [endoplasmic reticulum membrane] ⇌ 1-phosphatidyl-1D-myo-inositol (1-18:1, 2-18:1) [nucleus]

706. lauroyl-CoA transport, cytoplasm-lipid particle (r_3575)
   lauroyl-CoA [cytoplasm] ⇌ lauroyl-CoA [lipid particle]

707. myristoyl-CoA transport, cytoplasm-lipid particle (r_3576)
   myristoyl-CoA [cytoplasm] ⇌ myristoyl-CoA [lipid particle]

708. palmitoyl-CoA transport, cytoplasm-lipid particle (r_3577)
   palmitoyl-CoA [cytoplasm] ⇌ palmitoyl-CoA [lipid particle]

709. palmitoleoyl-CoA transport, cytoplasm-lipid particle (r_3578)
   palmitoleoyl-CoA [cytoplasm] ⇌ palmitoleoyl-CoA [lipid particle]

710. stearoyl-CoA transport, cytoplasm-lipid particle (r_3579)
   stearoyl-CoA [cytoplasm] ⇌ stearoyl-CoA [lipid particle]

711. oleoyl-CoA transport, cytoplasm-lipid particle (r_3580)
   oleoyl-CoA [cytoplasm] ⇌ oleoyl-CoA [lipid particle]

712. glycerol 3-phosphate transport, cytoplasm-lipid particle (r_3581)
   glycerol 3-phosphate [cytoplasm] ⇌ glycerol 3-phosphate [lipid particle]

713. NADPH transport, cytoplasm-lipid particle (r_3583)
   NADPH [cytoplasm] ⇌ NADPH [lipid particle]

714. NADP(+) transport, cytoplasm-lipid particle (r_3584)
   NADP(+) [cytoplasm] ⇌ NADP(+) [lipid particle]

715. ATP transport, cytoplasm-lipid particle (r_3585)
   ATP [cytoplasm] ⇌ ATP [lipid particle]

716. AMP transport, cytoplasm-lipid particle (r_3586)
   AMP [cytoplasm] ⇌ AMP [lipid particle]

717. diphosphate transport, cytoplasm-lipid particle (r_3587)
   diphosphate [cytoplasm] ⇌ diphosphate [lipid particle]

718. H2O transport, cytoplasm-lipid particle (r_3596)
   H2O [cytoplasm] ⇌ H2O [lipid particle]

719. glycerol transport, lipid particle-cytoplasm (r_3597)
   glycerol [lipid particle] ⇌ glycerol [cytoplasm]

720. glycerol transport via channel (r_1172)
   glycerol [cytoplasm] → glycerol [extracellular]
   Genes: FPS1 [YLL043W]

721. glycerol transport (r_1171)
   glycerol [extracellular] + H+ [extracellular] → glycerol [cytoplasm] + H+ [cytoplasm]
   Genes: STL1 [YDR536W] or GUP1 [YGL084C] or GUP2 [YPL189W]
   Evidence: PMID 15703210, 21623372

722. docosanoyl-CoA transport, lipid particle-cytoplasm (r_3598)
   docosanoyl-CoA [lipid particle] ⇌ docosanoyl-CoA [cytoplasm]

723. fatty acyl-CoA transport via ABC system (C22:0) (r_2226)
   ATP [cytoplasm] + H2O [cytoplasm] + docosanoyl-CoA [cytoplasm] → ADP [cytoplasm] + H+ [cytoplasm] + phosphate [cytoplasm] + docosanoyl-CoA [peroxisome]
   Genes: PXA2 [YKL188C] and PXA1 [YPL147W]
   Evidence: PMID 17010456

724. docosanoyl-CoA transport, cytoplasm-ER membrane (r_3522)
   docosanoyl-CoA [cytoplasm] ⇌ docosanoyl-CoA [endoplasmic reticulum membrane]

725. docosanoyl-CoA transport, cell envelope-cytoplasm (r_3613)
   docosanoyl-CoA [cell envelope] ⇌ docosanoyl-CoA [cytoplasm]

726. tetracosanoyl-CoA transport, lipid particle-cytoplasm (r_3599)
   tetracosanoyl-CoA [lipid particle] ⇌ tetracosanoyl-CoA [cytoplasm]

727. fatty acyl-CoA transport via ABC system (C24:0) (r_2227)
   ATP [cytoplasm] + H2O [cytoplasm] + tetracosanoyl-CoA [cytoplasm] → ADP [cytoplasm] + H+ [cytoplasm] + phosphate [cytoplasm] + tetracosanoyl-CoA [peroxisome]
   Genes: PXA2 [YKL188C] and PXA1 [YPL147W]
   Evidence: PMID 17010456

728. tetracosanoyl-CoA transport (r_2063)
   tetracosanoyl-CoA [cytoplasm] ⇌ tetracosanoyl-CoA [endoplasmic reticulum]

729. tetracosanoyl-CoA transport, cytoplasm-ER membrane (r_3523)
   tetracosanoyl-CoA [cytoplasm] ⇌ tetracosanoyl-CoA [endoplasmic reticulum membrane]

730. tetracosanoyl-CoA transport, cell envelope-cytoplasm (r_3614)
   tetracosanoyl-CoA [cell envelope] ⇌ tetracosanoyl-CoA [cytoplasm]

731. hexacosanoyl-CoA transport, lipid particle-cytoplasm (r_3600)
   hexacosanoyl-CoA [lipid particle] ⇌ hexacosanoyl-CoA [cytoplasm]

732. fatty acyl-CoA transport via ABC system (C26:0) (r_2228)
   ATP [cytoplasm] + H2O [cytoplasm] + hexacosanoyl-CoA [cytoplasm] → ADP [cytoplasm] + H+ [cytoplasm] + hexacosanoyl-CoA [peroxisome] + phosphate [cytoplasm]
   Genes: PXA2 [YKL188C] and PXA1 [YPL147W]
   Evidence: PMID 17010456

733. hexacosanoyl-CoA transport (r_1833)
   hexacosanoyl-CoA [cytoplasm] ⇌ hexacosanoyl-CoA [endoplasmic reticulum]

734. hexacosanoyl-CoA transport, cytoplasm-ER membrane (r_3524)
   hexacosanoyl-CoA [cytoplasm] ⇌ hexacosanoyl-CoA [endoplasmic reticulum membrane]

735. hexacosanoyl-CoA transport, cell envelope-cytoplasm (r_3615)
   hexacosanoyl-CoA [cell envelope] ⇌ hexacosanoyl-CoA [cytoplasm]

736. ATP transport, cytoplasm-cell envelope (r_3601)
   ATP [cytoplasm] ⇌ ATP [cell envelope]

737. ADP transport, cytoplasm-cell envelope (r_3602)
   ADP [cytoplasm] ⇌ ADP [cell envelope]

738. H+ transport, cytoplasm-cell envelope (r_3603)
   H+ [cytoplasm] ⇌ H+ [cell envelope]

739. H2O transport, cytoplasm-cell envelope (r_3604)
   H2O [cytoplasm] ⇌ H2O [cell envelope]

740. phosphate transport, cytoplasm-cell envelope (r_3605)
   phosphate [cytoplasm] ⇌ phosphate [cell envelope]

741. icosanoyl-CoA transport, cell envelope-cytoplasm (r_3612)
   icosanoyl-CoA [cell envelope] ⇌ icosanoyl-CoA [cytoplasm]

742. fatty acyl-CoA transport via ABC system (C20:0) (r_2225)
   ATP [cytoplasm] + H2O [cytoplasm] + icosanoyl-CoA [cytoplasm] → ADP [cytoplasm] + H+ [cytoplasm] + phosphate [cytoplasm] + icosanoyl-CoA [peroxisome]
   Genes: PXA2 [YKL188C] and PXA1 [YPL147W]
   Evidence: PMID 17010456

743. icosanoyl-CoA transport, cytoplasm-ER membrane (r_3521)
   icosanoyl-CoA [cytoplasm] ⇌ icosanoyl-CoA [endoplasmic reticulum membrane]

744. 1-phosphatidyl-1D-myo-inositol 4,5-bisphosphate (1-16:0, 2-16:1) transport, cell envelope-cytoplasm (r_3616)
   1-phosphatidyl-1D-myo-inositol 4,5-bisphosphate (1-16:0, 2-16:1) [cell envelope] ⇌ 1-phosphatidyl-1D-myo-inositol 4,5-bisphosphate (1-16:0, 2-16:1) [cytoplasm]

745. 1-phosphatidyl-1D-myo-inositol 4,5-bisphosphate (1-16:0, 2-16:1) transport, nucleus-cytoplasm (r_3632)
   1-phosphatidyl-1D-myo-inositol 4,5-bisphosphate (1-16:0, 2-16:1) [nucleus] ⇌ 1-phosphatidyl-1D-myo-inositol 4,5-bisphosphate (1-16:0, 2-16:1) [cytoplasm]

746. 1-phosphatidyl-1D-myo-inositol 4,5-bisphosphate (1-16:1, 2-16:1) transport, cell envelope-cytoplasm (r_3617)
   1-phosphatidyl-1D-myo-inositol 4,5-bisphosphate (1-16:1, 2-16:1) [cell envelope] ⇌ 1-phosphatidyl-1D-myo-inositol 4,5-bisphosphate (1-16:1, 2-16:1) [cytoplasm]

747. 1-phosphatidyl-1D-myo-inositol 4,5-bisphosphate (1-16:1, 2-16:1) transport, nucleus-cytoplasm (r_3633)
   1-phosphatidyl-1D-myo-inositol 4,5-bisphosphate (1-16:1, 2-16:1) [nucleus] ⇌ 1-phosphatidyl-1D-myo-inositol 4,5-bisphosphate (1-16:1, 2-16:1) [cytoplasm]

748. 1-phosphatidyl-1D-myo-inositol 4,5-bisphosphate (1-18:0, 2-16:1) transport, cell envelope-cytoplasm (r_3618)
   1-phosphatidyl-1D-myo-inositol 4,5-bisphosphate (1-18:0, 2-16:1) [cell envelope] ⇌ 1-phosphatidyl-1D-myo-inositol 4,5-bisphosphate (1-18:0, 2-16:1) [cytoplasm]